One subsystem of Path2Models BMID000000141035, a genome-scale metabolic model of Helicobacter pylori ELS37: 29 reactions and 15 genes.
The model assigns no subsystems; reactions are grouped by the KEGG pathway of their KEGG reaction, so a group may be only a fragment of its pathway. Arrows are two-way because the pipeline did not curate directions.

reaction | equation | compartment | EC | gene rule | PMID
L-Glutamate:ammonia ligase (ADP-forming) | H(+) + L-glutamine zwitterion + ADP + phosphate ⇌ NH4(+) + ATP + L-glutamate | intracellular | 6.3.1.2 | HPELS_03920 | -
L-Glutamate:NADP+ oxidoreductase (deaminating) | H2O + NADP(+) + L-glutamate ⇌ H(+) + NH4(+) + 2-oxoglutarate + NADPH | intracellular | 1.4.1.13, 1.4.1.2, 1.4.1.3, 1.4.1.4 | HPELS_01325 or HPELS_03175 | -
L-erythro-4-hydroxyglutamate:2-oxoglutarate aminotransferase | 2-oxoglutarate + 4-hydroxy-L-glutamate(1-) ⇌ L-glutamate + D-4-hydroxy-2-oxoglutarate | intracellular | 2.6.1.1, 2.6.1.23 | HPELS_03175 | -
D-4-Hydroxy-2-oxoglutarate glyoxylate-lyase | pyruvate + glyoxylate ⇌ D-4-hydroxy-2-oxoglutarate | intracellular | 4.1.1.3, 4.1.2.14, 4.1.3.16 | HPELS_01185 | -
D-Aspartate:2-oxoglutarate aminotransferase | 4-hydroxy-L-glutamate(1-) + oxaloacetate ⇌ D-4-hydroxy-2-oxoglutarate + D-aspartate(1-) | intracellular | 2.6.1.21 | HPELS_03175 | -
(S)-1-pyrroline-5-carboxylate:NAD+ oxidoreductase | 2 H2O + (S)-1-pyrroline-5-carboxylate + NAD(+) ⇌ H(+) + NADH(2-) + L-glutamate | intracellular | 1.5.1.-, 1.5.1.12 | HPELS_00275 | -
(S)-1-pyrroline-5-carboxylate:NADP+ oxidoreductase | 2 H2O + (S)-1-pyrroline-5-carboxylate + NADP(+) ⇌ H(+) + NADPH + L-glutamate | intracellular | 1.5.1.12 | HPELS_00275 | -
L-Glutamate 5-semialdehyde:NAD+ oxidoreductase | H2O + L-glutamic 5-semialdehyde zwitterion + NAD(+) ⇌ 2 H(+) + NADH(2-) + L-glutamate | intracellular | 1.5.1.12 | HPELS_00275 | -
L-glutamate:NAD+ oxidoreductase (deaminating) | H2O + NAD(+) + L-glutamate ⇌ H(+) + NADH(2-) + NH4(+) + 2-oxoglutarate | intracellular | 1.4.1.2, 1.4.1.3, 1.4.1.4 | HPELS_01325 or HPELS_03175 | -
L-Proline:NAD+ 5-oxidoreductase | H(+) + H(+) + NADH(2-) + (S)-1-pyrroline-5-carboxylate ⇌ L-proline + NAD(+) | intracellular | 1.5.1.2, 1.5.99.8 | HPELS_06005 or HPELS_00275 | -
trans-4-Hydroxy-L-proline:NAD+ 5-oxidoreductase | H(+) + H(+) + NADH(2-) + 1-pyrroline-3-hydroxy-5-carboxylate ⇌ NAD(+) + trans-4-hydroxy-L-proline zwitterion | intracellular | 1.5.1.12, 1.5.1.2 | HPELS_06005 | -
trans-4-Hydroxy-L-proline:NADP+ 5-oxidoreductase | H(+) + H(+) + NADPH + 1-pyrroline-3-hydroxy-5-carboxylate ⇌ NADP(+) + trans-4-hydroxy-L-proline zwitterion | intracellular | 1.5.1.12, 1.5.1.2 | HPELS_06005 | -
trans-4-Hydroxy-L-proline:(acceptor) oxidoreductase | H(+) + FADH2 + 1-pyrroline-3-hydroxy-5-carboxylate ⇌ trans-4-hydroxy-L-proline zwitterion + FAD | intracellular | 1.5.-.-, 1.5.1.12, 1.5.99.8 | HPELS_06005 | -
L-Proline:NADP+ 5-oxidoreductase | 2 H(+) + (S)-1-pyrroline-5-carboxylate + NADPH ⇌ L-proline + NADP(+) | intracellular | 1.5.1.2 | HPELS_06005 or HPELS_00275 | -
L-1-Pyrroline-3-hydroxy-5-carboxylate:NADP+ oxidoreductase | 2 H2O + NADP(+) + 1-pyrroline-3-hydroxy-5-carboxylate ⇌ H(+) + 4-hydroxy-L-glutamate(1-) + NADPH | intracellular | 1.5.1.12 | HPELS_00275 | -
L-1-Pyrroline-3-hydroxy-5-carboxylate:NAD+ oxidoreductase | 2 H2O + NAD(+) + 1-pyrroline-3-hydroxy-5-carboxylate ⇌ H(+) + NADH(2-) + 4-hydroxy-L-glutamate(1-) | intracellular | 1.5.1.-, 1.5.1.12 | HPELS_00275 | -
L-erythro-4-Hydroxyglutamate:NAD+ oxidoreductase | H2O + L-4-hydroxyglutamate semialdehyde + NAD(+) ⇌ 2 H(+) + NADH(2-) + 4-hydroxy-L-glutamate(1-) | intracellular | 1.5.1.12, 1.5.99.8 | HPELS_00275 | -
L-proline:(acceptor) oxidoreductase | H(+) + AH2 + (S)-1-pyrroline-5-carboxylate ⇌ L-proline + an oxidized electron acceptor | intracellular | 1.5.99.8 | HPELS_00275 or HPELS_06005 | -
Urea amidohydrolase | 2 H(+) + urea + H2O ⇌ CO(2) + 2 NH4(+) | intracellular | 3.5.1.5 | HPELS_00370 or HPELS_00375 | -
L-arginine carboxy-lyase (agmatine-forming) | H(+) + L-argininium(1+) ⇌ CO(2) + agmatinium(2+) | intracellular | 4.1.1.19 | HPELS_01530 | -
N-Carbamoylputrescine amidohydrolase | 2 H(+) + N-carbamoylputrescinium(1+) + H2O ⇌ putrescine + CO(2) + NH4(+) | intracellular | 3.5.1.53 | HPELS_02735 | -
carboxyspermidine carboxy-lyase (spermidine-forming) | H(+) + carboxyspermidine ⇌ spermidine(3+) + CO(2) | intracellular | 4.1.1.-, 4.1.1.96 | HPELS_00095 | -
carboxynorspermidine carboxy-lyase (norspermidine-forming) | H(+) + carboxynorspermidine ⇌ CO(2) + bis(3-azaniumylpropyl)azanium | intracellular | 4.1.1.-, 4.1.1.96 | HPELS_00095 | -
S-adenosylmethioninamine:putrescine 3-aminopropyltransferase | H(+) + spermidine(3+) + 5'-S-methyl-5'-thioadenosine ⇌ putrescine + S-adenosylmethioninaminium | intracellular | 2.5.1.16 | HPELS_02355 | -
S-adenosylmethioninamine:spermidine 3-aminopropyltransferase | H(+) + 5'-S-methyl-5'-thioadenosine + spermine(4+) ⇌ spermidine(3+) + S-adenosylmethioninaminium | intracellular | 2.5.1.16, 2.5.1.22 | HPELS_02355 | -
4-Guanidinobutanamide amidohydrolase | H2O + 4-guanidiniumylbutanamide(1+) ⇌ 4-guanidinobutanoic acid zwitterion + NH4(+) | intracellular | 3.5.1.4 | HPELS_05270 | -
L-Glutamine amidohydrolase | H2O + L-glutamine zwitterion ⇌ NH4(+) + L-glutamate | intracellular | 1.4.1.13, 1.4.7.1, 3.5.1.2, 3.5.1.38, 4.3.3.6, 6.3.5.4, 6.3.5.5 | HPELS_03920 | -
L-Arginine amidinohydrolase | H2O + L-argininium(1+) ⇌ L-ornithinium(1+) + urea | intracellular | 3.5.3.1 | HPELS_07920 | -
N-Methylimidazolidine-2,4-dione amidohydrolase (ATP-hydrolysing) | 2 H(+) + N-carbamoylsarcosinate + ADP + phosphate ⇌ N-methylhydantoin + 2 H2O + ATP | intracellular | 3.5.2.14 | HPELS_03065 | -

Genes: HPELS_00370, HPELS_00375, HPELS_01325, HPELS_03175, HPELS_03920, HPELS_00275, HPELS_02355, HPELS_07920, HPELS_06005, HPELS_01185, HPELS_03065, HPELS_05270, HPELS_01530, HPELS_02735, HPELS_00095

Subsystem: Arginine and proline metabolism